bin_45 (msysbio/microbetag): Arginine and proline metabolism
Organism: an organism or community that the file does not name
3 reactions.
The model file names no subsystems; reactions are grouped by the subsystem or pathway that their identifiers have in BiGG, VMH, KEGG or MetaCyc, so a group may be only a fragment of its pathway.

- H2O + L-Arginine => Citrulline + NH3 in the cytosol. L-Arginine iminohydrolase (EC 3.5.3.6), no gene assigned.
- Ornithine + H+ => Putrescine + CO2 in the cytosol. L-ornithine carboxy-lyase (putrescine-forming) (EC 4.1.1.17), no gene assigned.
- L-Glutamate5-semialdehyde => 1-Pyrroline-5-carboxylate + H2O + H+ in the cytosol. L-glutamate 5-semialdehyde dehydratase (spontaneous), no gene assigned.